SRR22360836_bin.1 (ParkinsonLab/Chicken_microbiome): fluoroacetate and fluorothreonine biosynthesis
Organism: an organism or community that the file does not name
3 reactions and 1 gene.

1. Deoxyguanosine:orthophosphate ribosyltransferase (rxn01446_c0), EC 2.4.2.2, 2.4.2.4
   Phosphate + Deoxyguanosine <-> deoxyribose-1-phosphate + Guanine  (cytosol)
   Genes: k141_92243_6534_7844

2. deoxyuridine:orthophosphate 2-deoxy-D-ribosyltransferase (rxn01799_c0), EC 2.4.2.2, 2.4.2.4
   Phosphate + Deoxyuridine <-> deoxyribose-1-phosphate + Uracil  (cytosol)
   Genes: k141_92243_6534_7844

3. Deoxyinosine:orthophosphate ribosyltransferase (rxn01985_c0), EC 2.4.2.2, 2.4.2.4
   Phosphate + Deoxyinosine <-> deoxyribose-1-phosphate + HYXN  (cytosol)
   Genes: k141_92243_6534_7844